One subsystem of AGORA2 Bacteroides ovatus 3 8 47FAA, a genome-scale metabolic model of Bacteroides ovatus 3 8 47FAA, version 2.01: 15 reactions and 18 genes.

- D-Erythrose 4-phosphate + H2O + NAD+ ⇌ 4-Phospho-D-erythronate + 2 H+ + NADH in the cytosol. Erythrose 4-phosphate dehydrogenase (EC 1.2.1.72), encoded by 665954.3.2355.peg.
- 4-Phospho-D-erythronate + NAD+ ⇌ H+ + NADH + 2-Oxo-3-hydroxy-4-phosphobutanoate in the cytosol. Erythronate 4-phosphate (4per) dehydrogenase (EC 1.1.1.290), encoded by 665954.3.3878_4.peg or 665954.3.3935_4.peg or 665954.3.4980_3.peg.
- L-glutamate + 2-Oxo-3-hydroxy-4-phosphobutanoate ⇌ 2-Oxoglutarate + O-Phospho-4-hydroxy-L-threonine in the cytosol. O-Phospho-4-hydroxy-L-threonine:2-oxoglutarate aminotransferase (EC 2.6.1.52), encoded by 665954.3.3879.peg.
- H2O + O-Phospho-4-hydroxy-L-threonine → 4-Hydroxy-L-threonine + phosphate in the cytosol. 4-Hydroxy-L-threonine synthase (EC 4.2.3.1), encoded by HMPREF1017_RS05745 or WP_004306412.1.
- 4-Hydroxy-L-threonine + H+ ⇌ 3-Aminopropane-1,2-diol + CO2 in the cytosol. 4-Hydroxy-L-threonine decarboxylase, encoded by WP_004303454.1.
- NAD+ + O-Phospho-4-hydroxy-L-threonine ⇌ 2-Amino-3-oxo-4-phosphonooxybutyrate + H+ + NADH in the cytosol. NAD-dependent threonine 4-phosphate dehydrogenase (EC 1.1.1.262), encoded by 665954.3.2454_6.peg.
- 2-Amino-3-oxo-4-phosphonooxybutyrate + H+ → 3-Amino-2-oxopropyl phosphate + CO2 in the cytosol. 4-hydroxythreonine-4-phosphate dehydrogenase (EC 1.1.1.262), encoded by HMPREF1017_RS13030.
- 3-Amino-2-oxopropyl phosphate + 1-deoxy-D-xylulose 5-phosphate → 2 H2O + H+ + Pyridoxine 5-phosphate + phosphate in the cytosol. pyridoxine 5-phosphate synthase (EC 2.6.99.2), encoded by 665954.3.3224.peg.
- O2 + Pyridoxine 5-phosphate → Hydrogen peroxide + Pyridoxal 5-phosphate in the cytosol. Pyridoxine 5-Phosphate Oxidase (EC 1.4.3.5), encoded by 665954.3.1841.peg or 665954.3.2072.peg.
- NAD+ + Pyridoxine 5-phosphate → H+ + NADH + Pyridoxal 5-phosphate in the cytosol. pyridoxine 5-phosphate oxidase (anaerboic (EC 1.4.3.5), no gene assigned.
- NAD+ + O-Phospho-4-hydroxy-L-threonine ⇌ 3-Amino-2-oxopropyl phosphate + CO2 + NADH in the cytosol. 4-(phosphonooxy)threonine:NAD oxidoreductase, encoded by HMPREF1017_RS13030.
- ATP + Pyridoxamine → ADP + H+ + Pyridoxamine 5-phosphate in the cytosol. Pyridoxamine Kinase (EC 2.7.1.35), encoded by HMPREF1017_RS12585.
- H2O + O2 + Pyridoxamine 5-phosphate → Hydrogen peroxide + Ammonium + Pyridoxal 5-phosphate in the cytosol. Pyridoxamine 5-Phosphate Oxidase (EC 1.4.3.5), encoded by WP_004304038.1 or WP_004304302.1 or HMPREF1017_RS14855.
- ATP + Pyridoxal → ADP + H+ + Pyridoxal 5-phosphate in the cytosol. Pyridoxal Kinase (EC 2.7.1.35), encoded by 665954.3.2551_11.peg.
- ATP + Pyridoxine → ADP + H+ + Pyridoxine 5-phosphate in the cytosol. Pyridoxine Kinase (EC 2.7.1.35), encoded by HMPREF1017_RS12585.

Genes: HMPREF1017_RS05745, WP_004306412.1, HMPREF1017_RS13030, 665954.3.2355.peg, WP_004303454.1, 665954.3.3879.peg, 665954.3.1841.peg, 665954.3.2072.peg, 665954.3.3224.peg, 665954.3.3878_4.peg, 665954.3.3935_4.peg, 665954.3.4980_3.peg, 665954.3.2454_6.peg, WP_004304038.1, WP_004304302.1, HMPREF1017_RS14855, HMPREF1017_RS12585, 665954.3.2551_11.peg

Subsystem: Vitamin B6 metabolism